Path2Models BMID000000141550: Lysine degradation
Organism: Carboxydothermus hydrogenoformans (strain Z-2901 / DSM 6008)
10 reactions and 21 genes.
The model assigns no subsystems; reactions are grouped by the KEGG pathway of their KEGG reaction, so a group may be only a fragment of its pathway. Arrows are two-way because the pipeline did not curate directions.

- H(+) + NADH(2-) + acetoacetyl-CoA(4-) <-> (S)-3-hydroxybutanoyl-CoA(4-) + NAD(+) in the intracellular. (S)-3-Hydroxybutanoyl-CoA:NAD+ oxidoreductase (EC 1.1.1.157, 1.1.1.211, 1.1.1.35), encoded by CHY_1609 or CHY_1292 or CHY_1603 or CHY_1740. KEGG R01975.
- H2O + crotonoyl-CoA(4-) <-> (S)-3-hydroxybutanoyl-CoA(4-) in the intracellular. (S)-3-Hydroxybutanoyl-CoA hydro-lyase (EC 4.2.1.-, 4.2.1.116, 4.2.1.17, 4.2.1.55), encoded by CHY_1293 or CHY_1601 or MetaCyc_GJCN_1735_MONOMER or MetaCyc_GJCN_2253_MONOMER. KEGG R03026.
- H(+) + NADH(2-) + crotonoyl-CoA(4-) <-> butanoyl-CoA + NAD(+) in the intracellular. Butanoyl-CoA:(acceptor) 2,3-oxidoreductase (EC 1.3.1.44, 1.3.8.1, 1.3.99.2), encoded by CHY_1602 or CHY_1732. KEGG R01171.
- H(+) + crotonoyl-CoA(4-) + NADPH <-> butanoyl-CoA + NADP(+) in the intracellular. butanoyl-CoA:NADP+ 2,3-oxidoreductase (EC 1.3.1.86), encoded by MetaCyc_GJCN_1322_MONOMER or MetaCyc_GJCN_1349_MONOMER or MetaCyc_GJCN_1601_MONOMER. KEGG R09738.
- H(+) + NADH(2-) + NH4(+) + (5S)-5-amino-3-oxohexanoic acid zwitterion <-> (3S,5S)-3,5-diammoniohexanoate + H2O + NAD(+) in the intracellular. L-erythro-3,5-diaminohexanoate:NAD+ oxidoreductase (deaminating) (EC 1.4.1.11, 1.4.1.-), no gene assigned. KEGG R03349.
- (3S)-3,6-diammoniohexanoate <-> (3S,5S)-3,5-diammoniohexanoate in the intracellular. (3S)-3,6-Diaminohexanoate 5,6-aminomutase (EC 5.4.3.3), no gene assigned. KEGG R03275.
- CoA + acetoacetyl-CoA(4-) <-> 2 acetyl-CoA(4-) in the intracellular. Acetyl-CoA:acetyl-CoA C-acetyltransferase (EC 2.3.1.16, 2.3.1.9), encoded by CHY_1288 or CHY_1355 or CHY_1604 or CHY_1738. KEGG R00238.
- H(+) + L-lysinium(1+) <-> CO(2) + cadaverine in the intracellular. L-lysine carboxy-lyase (cadaverine-forming) (EC 4.1.1.18), encoded by CHY_0049 or MetaCyc_GJCN_49_MONOMER. KEGG R00462.
- L-lysinium(1+) <-> (3S)-3,6-diammoniohexanoate in the intracellular. L-Lysine 2,3-aminomutase (EC 5.4.3.2), encoded by CHY_2479 or MetaCyc_GJCN_2478_MONOMER. KEGG R00461.
- NH4(+) + crotonoyl-CoA(4-) <-> L-3-aminobutanoyl-CoA(3-) in the intracellular. L-3-Aminobutyryl-CoA ammonia-lyase (EC 4.3.1.14), no gene assigned. KEGG R03030.